One subsystem of all_models_refined (auz107/DS_Lab), a genome-scale metabolic model of Rhizobium etli: 49 reactions and 23 genes.
The model file names no subsystems; reactions are grouped by the subsystem or pathway that their identifiers have in BiGG, VMH, KEGG or MetaCyc, so a group may be only a fragment of its pathway.

1. nicotinate-nucleotide adenylyltransferase, EC 2.7.7.1, 2.7.7.18
   H+ + ATP C10H12N5O13P3 + Nicotinate D-ribonucleotide <=> Diphosphate + Deamino-NAD+  (cytosol)
   Genes: RHE_CH04070

2. Deoxyadenosine deaminase, EC 3.5.4.4
   H2O + H+ + dad-2 => Ammonium + Deoxyinosine  (cytosol)
   Genes: RHE_CH00197

3. purine-nucleoside phosphorylase (Deoxyinosine), EC 2.4.2.1, 2.4.2.4
   Phosphate + Deoxyinosine <=> 2-Deoxy-D-ribose 1-phosphate + Hypoxanthine  (cytosol)
   Genes: RHE_CH00192

4. thymidine phosphorylase, EC 2.4.2.2, 2.4.2.4
   Phosphate + Thymidine C10H14N2O5 <=> 2-Deoxy-D-ribose 1-phosphate + Thymine C5H6N2O2  (cytosol)
   Genes: RHE_CH00194

5. purine-nucleoside phosphorylase (Deoxyadenosine), EC 2.4.2.1
   Phosphate + dad-2 <=> 2-Deoxy-D-ribose 1-phosphate + Adenine  (cytosol)
   Genes: RHE_CH00192

6. purine-nucleoside phosphorylase (Deoxyguanosine), EC 2.4.2.1, 2.4.2.4
   Phosphate + Deoxyguanosine <=> 2-Deoxy-D-ribose 1-phosphate + Guanine  (cytosol)
   Genes: RHE_CH00192

7. deoxyuridine phosphorylase, EC 2.4.2.1, 2.4.2.2, 2.4.2.3
   Phosphate + Deoxyuridine <=> 2-Deoxy-D-ribose 1-phosphate + Uracil  (cytosol)
   Genes: RHE_CH00194 or RHE_CH00192

8. dihydrouracil dehydrogenase (NAD), EC 1.3.1.1
   NAD+ + 5,6-dihydrouracil <=> H+ + NADH + Uracil  (cytosol)

9. guanine deaminase, EC 3.5.4.3
   H2O + H+ + Guanine => Ammonium + Xanthine  (cytosol)
   Genes: RHE_CH03130

10. purine-nucleoside phosphorylase (Xanthosine), EC 2.4.2.-, 2.4.2.1
   Phosphate + Xanthosine <=> Alpha-D-Ribose 1-phosphate + Xanthine  (cytosol)
   Genes: RHE_CH00192

11. purine-nucleoside phosphorylase (Inosine), EC 2.4.2.1, 2.4.2.15
   Phosphate + Inosine <=> Alpha-D-Ribose 1-phosphate + Hypoxanthine  (cytosol)
   Genes: RHE_CH00192

12. hypoxanthine phosphoribosyltransferase (Hypoxanthine)
   5-Phospho-alpha-D-ribose 1-diphosphate + Hypoxanthine <=> Diphosphate + IMP C10H11N4O8P  (cytosol)
   Genes: RHE_CH03800

13. 5'-nucleotidase (IMP), EC 3.1.3.5, 3.1.3.99
   H2O + IMP C10H11N4O8P => Phosphate + Inosine  (cytosol)
   Genes: RHE_CH03555

14. purine-nucleoside phosphorylase (Adenosine), EC 2.4.2.1
   Phosphate + Adenosine <=> Adenine + Alpha-D-Ribose 1-phosphate  (cytosol)
   Genes: RHE_CH00192

15. adenine deaminase, EC 3.5.4.2
   H2O + H+ + Adenine => Ammonium + Hypoxanthine  (cytosol)
   Genes: RHE_CH03094 or RHE_CH03420

16. purine-nucleoside phosphorylase (Guanosine), EC 2.4.2.1, 2.4.2.15
   Phosphate + Guanosine <=> Alpha-D-Ribose 1-phosphate + Guanine  (cytosol)
   Genes: RHE_CH00192

17. xanthine phosphoribosyltransferase, EC 2.4.2.22, 2.4.2.8
   5-Phospho-alpha-D-ribose 1-diphosphate + Xanthine => Diphosphate + Xanthosine 5'-phosphate  (cytosol)
   Genes: RHE_CH03800

18. 5'-nucleotidase (XMP), EC 3.1.3.5
   H2O + Xanthosine 5'-phosphate => Phosphate + Xanthosine  (cytosol)
   Genes: RHE_CH03555

19. 5'-nucleotidase (dGMP), EC 3.1.3.5, 3.1.3.89
   H2O + DGMP C10H12N5O7P => Phosphate + Deoxyguanosine  (cytosol)
   Genes: RHE_CH03555

20. 5'-nucleotidase (AMP), EC 3.1.3.5
   AMP C10H12N5O7P + H2O => Phosphate + Adenosine  (cytosol)
   Genes: RHE_CH03555

21. Adenosine deaminase, EC 3.5.4.4
   H2O + H+ + Adenosine => Ammonium + Inosine  (cytosol)
   Genes: RHE_CH00197

22. nucleoside-diphosphate kinase (ATP:GDP), EC 2.7.4.6
   ATP C10H12N5O13P3 + GDP C10H12N5O11P2 <=> ADP C10H12N5O10P2 + GTP C10H12N5O14P3  (cytosol)
   Genes: RHE_CH01472

23. adenylate kinase, EC 2.7.4.3
   AMP C10H12N5O7P + ATP C10H12N5O13P3 <=> 2 ADP C10H12N5O10P2  (cytosol)
   Genes: RHE_CH01696

24. 5'-nucleotidase (GMP), EC 3.1.3.5
   H2O + GMP C10H12N5O8P => Phosphate + Guanosine  (cytosol)
   Genes: RHE_CH03555

25. deoxyguanylate kinase (dGMP:ATP), EC 2.7.4.12, 2.7.4.13, 2.7.4.8
   ATP C10H12N5O13P3 + DGMP C10H12N5O7P <=> ADP C10H12N5O10P2 + DGDP C10H12N5O10P2  (cytosol)
   Genes: RHE_CH01448

26. nucleoside-diphosphate kinase (ATP:dGDP), EC 2.7.4.6
   ATP C10H12N5O13P3 + DGDP C10H12N5O10P2 <=> ADP C10H12N5O10P2 + DGTP C10H12N5O13P3  (cytosol)
   Genes: RHE_CH01472

27. Nucleoside triphosphate tripolyhydrolase, EC 3.1.5.1
   H2O + DGTP C10H12N5O13P3 => Deoxyguanosine + Inorganic triphosphate  (cytosol)
   Genes: RHE_CH01817

28. guanylate kinase (GMP:ATP), EC 2.7.4.8
   ATP C10H12N5O13P3 + GMP C10H12N5O8P <=> ADP C10H12N5O10P2 + GDP C10H12N5O11P2  (cytosol)
   Genes: RHE_CH01448

29. ADPribose diphosphatase, EC 3.6.1.13
   H2O + ADPribose C15H21N5O14P2 => AMP C10H12N5O7P + 2 H+ + Alpha-D-Ribose 5-phosphate  (cytosol)
   Genes: RHE_CH01485

30. 5'-nucleotidase (UMP), EC 3.1.3.5
   H2O + UMP C9H11N2O9P => Phosphate + Uridine  (cytosol)
   Genes: RHE_CH03555

31. 5'-nucleotidase (CMP), EC 3.1.3.5, 3.1.3.91
   H2O + CMP C9H12N3O8P => Phosphate + Cytidine  (cytosol)
   Genes: RHE_CH03555

32. cytidine deaminase, EC 3.5.4.5
   H2O + H+ + Cytidine => Ammonium + Uridine  (cytosol)
   Genes: RHE_CH00191

33. Cytosine deaminase, EC 3.5.4.1
   H2O + H+ + Cytosine => Ammonium + Uracil  (cytosol)
   Genes: RHE_CH02043 or RHE_PB00107

34. 5'-nucleotidase (dCMP), EC 3.1.3.5, 3.1.3.89
   H2O + DCMP C9H12N3O7P => Phosphate + Deoxycytidine  (cytosol)
   Genes: RHE_CH03555

35. deoxycytidine deaminase, EC 3.5.4.5
   H2O + H+ + Deoxycytidine => Ammonium + Deoxyuridine  (cytosol)
   Genes: RHE_CH00191

36. nucleoside-diphosphate kinase (ATP:dUDP), EC 2.7.4.6
   ATP C10H12N5O13P3 + DUDP C9H11N2O11P2 <=> ADP C10H12N5O10P2 + DUTP C9H11N2O14P3  (cytosol)
   Genes: RHE_CH01472

37. dUTP diphosphatase, EC 3.6.1.-, 3.6.1.23, 3.6.1.9
   H2O + DUTP C9H11N2O14P3 => H+ + Diphosphate + DUMP C9H11N2O8P  (cytosol)
   Genes: RHE_CH00330

38. thymidylate synthase, EC 2.1.1.45
   5,10-Methylenetetrahydrofolate + DUMP C9H11N2O8P => 7,8-Dihydrofolate + DTMP C10H13N2O8P  (cytosol)
   Genes: RHE_CH02799

39. dTMP kinase, EC 2.7.4.12, 2.7.4.13, 2.7.4.9
   ATP C10H12N5O13P3 + DTMP C10H13N2O8P <=> ADP C10H12N5O10P2 + DTDP C10H13N2O11P2  (cytosol)
   Genes: RHE_CH02160

40. nucleoside-diphosphate kinase (ATP:dTDP), EC 2.7.4.6
   ATP C10H12N5O13P3 + DTDP C10H13N2O11P2 <=> ADP C10H12N5O10P2 + DTTP C10H13N2O14P3  (cytosol)
   Genes: RHE_CH01472

41. 5'-nucleotidase (dTMP), EC 3.1.3.35, 3.1.3.5, 3.1.3.89
   H2O + DTMP C10H13N2O8P => Phosphate + Thymidine C10H14N2O5  (cytosol)
   Genes: RHE_CH03555

42. thymidine kinase (ATP:thymidine), EC 2.7.1.145, 2.7.1.21
   Thymidine C10H14N2O5 + ATP C10H12N5O13P3 => H+ + ADP C10H12N5O10P2 + DTMP C10H13N2O8P  (cytosol)
   Genes: RHE_CH03084

43. UMP kinase, EC 2.7.4.14, 2.7.4.22, 2.7.4.4
   ATP C10H12N5O13P3 + UMP C9H11N2O9P <=> ADP C10H12N5O10P2 + UDP C9H11N2O12P2  (cytosol)
   Genes: RHE_CH00098

44. nucleoside-diphosphate kinase (ATP:UDP), EC 2.7.4.6
   ATP C10H12N5O13P3 + UDP C9H11N2O12P2 <=> ADP C10H12N5O10P2 + UTP C9H11N2O15P3  (cytosol)
   Genes: RHE_CH01472

45. cytidylate kinase (CMP), EC 2.7.4.14, 2.7.4.25
   ATP C10H12N5O13P3 + CMP C9H12N3O8P <=> ADP C10H12N5O10P2 + CDP C9H12N3O11P2  (cytosol)
   Genes: RHE_CH00098

46. ribonucleoside-diphosphate reductase (CDP), EC 1.17.4.1
   Reduced thioredoxin + CDP C9H12N3O11P2 => H2O + DCDP C9H12N3O10P2 + Oxidized thioredoxin  (cytosol)

47. nucleoside-diphosphate kinase (ATP:dCDP), EC 2.7.4.6
   ATP C10H12N5O13P3 + DCDP C9H12N3O10P2 <=> ADP C10H12N5O10P2 + DCTP C9H12N3O13P3  (cytosol)
   Genes: RHE_CH01472

48. dCTP deaminase, EC 3.5.4.13
   H2O + H+ + DCTP C9H12N3O13P3 => Ammonium + DUTP C9H11N2O14P3  (cytosol)
   Genes: RHE_CH00524

49. nucleoside-diphosphate kinase (ATP:CDP), EC 2.7.4.6
   ATP C10H12N5O13P3 + CDP C9H12N3O11P2 <=> ADP C10H12N5O10P2 + CTP C9H12N3O14P3  (cytosol)
   Genes: RHE_CH01472

Genes: RHE_CH00194, RHE_CH04070, RHE_CH00197, RHE_CH03555, RHE_CH03094, RHE_CH03420, RHE_CH03800, RHE_CH00192, RHE_CH01472, RHE_CH03130, RHE_CH01817, RHE_CH01696, RHE_CH01448, RHE_CH01485, RHE_CH00191, RHE_CH00330, RHE_CH02799, RHE_CH02043, RHE_PB00107, RHE_CH03084, RHE_CH02160, RHE_CH00098, RHE_CH00524

Subsystem: Nucleotide Salvage Pathway